One subsystem of AGORA2 Escherichia coli O5 K4 L H4 str ATCC 23502, a genome-scale metabolic model of Escherichia coli O5 K4 L H4 str ATCC 23502, version 2.01: 12 reactions and 9 genes.

- ATP + 5-Phospho-alpha-D-ribose 1-diphosphate → Diphosphate + 1-(5-Phosphoribosyl)-ATP in the cytosol. ATP phosphoribosyltransferase (EC 2.4.2.17), encoded by 1268238.3.1597_1.peg.
- H2O + 1-(5-Phosphoribosyl)-ATP → H+ + Diphosphate + 1-(5-Phosphoribosyl)-AMP in the cytosol. phosphoribosyl-ATP pyrophosphatase (EC 3.6.1.31), encoded by 1268238.3.1604_5_4.peg.
- H2O + 1-(5-Phosphoribosyl)-AMP → 1-(5-Phosphoribosyl)-5-[(5-phosphoribosylamino)methylideneamino]imidazole-4-carboxamide in the cytosol. phosphoribosyl-AMP cyclohydrolase (EC 3.5.4.19), encoded by 1268238.3.1604_5_4.peg.
- 1-(5-Phosphoribosyl)-5-[(5-phosphoribosylamino)methylideneamino]imidazole-4-carboxamide ⇌ 5-[(5-phospho-1-deoxyribulos-1-ylamino)methylideneamino]-1-(5-phosphoribosyl)imidazole-4-carboxamide in the cytosol. 1-(5-phosphoribosyl)-5-[(5-phosphoribosylamino)methylideneamino)imidazole-4-carboxamide isomerase (EC 5.3.1.16), encoded by 1268238.3.1602_6.peg.
- L-glutamine + 5-[(5-phospho-1-deoxyribulos-1-ylamino)methylideneamino]-1-(5-phosphoribosyl)imidazole-4-carboxamide → 5-Amino-1-(5-Phospho-D-ribosyl)imidazole-4-carboxamide + D-erythro-1-(Imidazol-4-yl)glycerol 3-phosphate + L-glutamate + H+ in the cytosol. Imidazole-glycerol-3-phosphate synthase (EC 2.4.2.-), encoded by 1268238.3.1601_7.peg.
- D-erythro-1-(Imidazol-4-yl)glycerol 3-phosphate → H2O + 3-(Imidazol-4-yl)-2-oxopropyl phosphate in the cytosol. imidazoleglycerol-phosphate dehydratase (EC 4.2.1.19), encoded by 1268238.3.1600_11_8.peg.
- 2-Oxoglutarate + L-Histidinol phosphate ⇌ L-glutamate + 3-(Imidazol-4-yl)-2-oxopropyl phosphate in the cytosol. Histidinol-phosphate aminotransferase (EC 2.6.1.9), encoded by 1268238.3.1599_9.peg.
- H2O + L-Histidinol phosphate → L-Histidinol + phosphate in the cytosol. histidinol-phosphatase (EC 3.1.3.15), encoded by 1268238.3.1600_11_8.peg.
- H2O + L-Histidinol + 2 NAD+ → 3 H+ + L-histidine + 2 NADH in the cytosol. histidinol dehydrogenase (EC 1.1.1.23), encoded by 1268238.3.1598_15.peg.
- L-Histidinol + NAD+ ⇌ H+ + L-Histidinal + NADH in the cytosol. L-histidinol:NAD+ oxidoreductase, encoded by ECK4_RS13820.
- H2O + L-Histidinal + NAD+ → 2 H+ + L-histidine + NADH in the cytosol. L-histidinal:NAD+ oxidoreductase, encoded by ECK4_RS13820.
- H2O + Indole-3-acetamide → indole-3-acetate + Ammonium in the cytosol. iad[c] amidohydrolase (EC 3.5.1.4), encoded by ECK4_RS00865.

Subsystem: Histidine metabolism